EMBL GEMs Planomonospora sphaerica JCM 9374: genome-scale metabolic model of Planomonospora sphaerica JCM 9374
Built automatically with CarveMe from the RefSeq genome (Machado et al. 2018, PMID 30192979).

The model has 1616 reactions, 1136 metabolites and 990 genes. Metabolites by compartment: cytosol 810, extracellular space 166, periplasm 160.
The model file names no subsystems; reactions are grouped by the subsystem or pathway that their identifiers have in BiGG, VMH, KEGG or MetaCyc, so a group may be only a fragment of its pathway.

Subsystems (reactions, genes):
- Exchange and demand reactions: 168, 0
- Cofactor and Prosthetic Group Biosynthesis: 131, 125
- Cell Envelope Biosynthesis: 97, 48
- Transport, Inner Membrane: 96, 63
- Nucleotide Salvage Pathway: 96, 64
- Alternate Carbon Metabolism: 95, 105
- Transport: 90, 93
- Glycerophospholipid metabolism: 86, 22
- Transport, Outer Membrane Porin: 51, 3
- Membrane Lipid Metabolism: 51, 28
- Inorganic Ion Transport and Metabolism: 37, 37
- Arginine and proline metabolism: 29, 32
- Transport, extracellular: 24, 18
- Reactions with no subsystem: 24, 14
- Glycolysis / Gluconeogenesis: 21, 35
- Valine, leucine, and isoleucine metabolism: 20, 20
- Purine and Pyrimidine Biosynthesis: 20, 27
- Methionine Metabolism: 20, 16
- Tyrosine, Tryptophan, and Phenylalanine Metabolism: 20, 27
- Oxidative Phosphorylation: 19, 37
- Histidine metabolism: 16, 18
- Murein Recycling: 14, 13
- Threonine and Lysine Metabolism: 13, 17
- Folate Metabolism: 13, 13
- Pyruvate metabolism: 12, 16
- Membrane Metabolism: 12, 3
- Transport, Outer Membrane: 11, 2
- Murein Biosynthesis: 11, 7
- Cysteine Metabolism: 10, 21
- Nitrogen metabolism: 10, 12
- Pentose phosphate pathway: 10, 10
- Citric Acid Cycle: 9, 13
- Amino acids and related molecules: 9, 6
- Glycine and Serine Metabolism: 9, 15
- Carbohydrates and related molecules: 8, 5
- Tyrosine metabolism: 7, 5
- Vitamins and Cofactor Biosynthesis: 7, 5
- Anaplerotic Reactions: 7, 9
- PHAs Metabolism: 6, 1
- Alanine and Aspartate Metabolism: 6, 12
- Lysine metabolism: 6, 5
- Fatty acid activation: 6, 7
- Sulfur metabolism: 6, 3
- Central Metabolism: 6, 11
- Nucleotides and nucleic acids: 5, 2
- Aromatic Compounds Degradation, B Ketoadipate pathway: 5, 6
- 4 hydroxyphenylacetate catabolism: 5, 4
- Lipids: 5, 4
- Redox Metabolism: 5, 8
- Methylglyoxal Metabolism: 5, 10
- Aromatic Compound degradation: 5, 2
- Polyprenyl Metabolism: 5, 2
- Glutamate metabolism: 5, 11
- Glucan Metabolism: 5, 4
- Pentose and glucuronate interconversions: 4, 3
- TCA cycle: 4, 5
- Glycine, serine and threonine metabolism: 4, 5
- Membrane bioenergetics: 4, 6
- Fatty Acid Metabolism: 4, 2
- Valine, leucine and isoleucine degradation: 4, 2
- Fructose and mannose metabolism: 4, 4
- Glyoxylate Metabolism: 4, 3
- Glycine, serine, alanine, and threonine metabolism: 4, 5
- Xylan Metabolism: 4, 4
- Glycolysis: 3, 2
- Aromatic Acid Breakdown: 3, 5
- Fatty Acid Degradation: 3, 7
- Propanoate metabolism: 3, 11
- Butanoate metabolism: 3, 4
- Nucleotide Metabolism: 3, 3
- Amino Acid Metabolism: 3, 5
- Cellulose Metabolism: 3, 1
- Pyrimidine metabolism: 3, 2
- Phosphate and sulfur: 3, 1
- Galactose metabolism: 3, 1
- Glyoxylate and dicarboxylate metabolism: 3, 5
- Mannan Metabolism: 3, 1
- 1 2 Propanediol Catabolism: 2, 1
- Nucleotides: 2, 3
- Purine synthesis: 2, 1
- Glycerolipid metabolism: 2, 3
- Starch and sucrose metabolism: 2, 3
- Other Amino Acid Metabolism: 2, 2
- Secondary transporters: 2, 0
- Riboflavin metabolism: 2, 2
- Respiratory chain: 2, 2
- Putative Transporters: 2, 1
- Channel-type facilitator: 2, 2
- Laminarine Metabolism: 2, 3
- Sugar Metabolism: 2, 2
- Biomass and maintenance functions: 2, 3
- Gluconeogenesis: 2, 2
- Respiration: 2, 2
- Cofactor Metabolism: 2, 2
- Ubiquinone and other terpenoid-quinone biosynthesis: 1, 1
- Benzoate degradation: 1, 4
- Aminosugars metabolism: 1, 1
- Carbohydrate Metabolism: 1, 0
- Coenzymes and prosthetic groups: 1, 1
- IMP Biosynthesis: 1, 3
- Ubiquinone Biosynthesis: 1, 1
- ATP-driven transport: 1, 3
- Alternate Carbon and Nitrogen source, Amines and Polyamines Metabolism: 1, 2
- Folate biosynthesis: 1, 0
- UTP/CTP de novo Synthesis: 1, 1
- Wood Ljungadhl Pathway: 1, 1
- Photosynthesis: 1, 0
- One carbon pool by folate: 1, 1
- Calvin cycle/Pentose phosphate pathway: 1, 1
- Glutathione metabolism: 1, 1
- Terpenoid backbone biosynthesis: 1, 1
- Inositol phosphate metabolism: 1, 1
- Inositol Metabolism: 1, 1
- Energy Metabolism: 1, 1
- NAD Metabolism: 1, 1
- Nicotinate and nicotinamide metabolism: 1, 1
- Purine metabolism: 1, 1
- Other: 1, 0
- Photorespiration/Glyoxylate Degredation: 1, 0
- CoA Biosynthesis: 1, 1
- Vitamin B6 metabolism: 1, 1
- Pyridoxine Metabolism: 1, 1
- Alternate Carbon source: 1, 0
- Oxidoreduction of electron transfer metabolites: 1, 1
- Lipopolysaccharide biosynthesis: 1, 0
- Cofactor and Prosthetic Group Metabolism: 1, 4
- Tryptophan metabolism: 1, 3
- Aminosugar metabolism: 1, 1

Biomass reaction Biomass reaction: 0.000215957 10-Formyltetrahydrofolate + 0.497466 L-Alanine + 0.000215957 S-Adenosyl-L-methionine + 0.286451 L-Arginine + 0.233442 L-Asparagine + 0.233442 L-Aspartate + 52.4155 ATP + 0.00504062 Calcium + 0.00504062 Chloride + 0.000557809 Coenzyme A + 9.68419e-05 Co2+ + 0.129292 CTP + 0.000686609 Cu2+ + 0.0886878 L-Cysteine + 0.0253397 DATP + 0.0261638 DCTP + 0.0261638 DGTP + 0.0253397 DTTP + 0.000215957 Flavin adenine dinucleotide oxidized + 0.00650293 Fe2+ + 0.00756142 Fe3+ + 0.254849 L-Glutamine + 0.254849 L-Glutamate + 0.59329 Glycine + 0.208303 GTP + 47.0666 H2O + 0.0917461 L-Histidine + 0.281354 L-Isoleucine + 0.189029 Potassium + 0.436303 L-Leucine + 0.332324 L-Lysine + 0.148832 L-Methionine + 0.00840103 Magnesium + 0.000215957 5,10-Methylenetetrahydrofolate + 0.000669178 Mn2+ + 9.68419e-05 Menaquinol 8 + 0.00177318 Nicotinamide adenine dinucleotide + 0.000432883 Nicotinamide adenine dinucleotide phosphate + 0.179414 L-Phenylalanine + 0.214074 L-Proline + 0.000215957 Pyridoxal 5'-phosphate + 0.000215957 Riboflavin + 0.208977 L-Serine + 0.004201 Sulfate + 0.000215957 5,6,7,8-Tetrahydrofolate + 0.000215957 Thiamine diphosphate + 0.245675 L-Threonine + 0.0550478 L-Tryptophan + 0.133541 L-Tyrosine + 0.0968419 Undecaprenyl-diphospho-N-acetylmuramoyl-(N-acetylglucosamine)-L-ala-D-glu-meso-2,6-diaminopimeloyl-D-ala-D-ala + 0.139553 UTP + 0.409798 L-Valine + 0.000330231 Zinc => 52.2462 ADP + 52.2462 H+ + 52.242 Phosphate + 0.749462 Diphosphate